One subsystem of Path2Models BMID000000141519, a genome-scale metabolic model of Escherichia coli O103:H2 (strain 12009 / EHEC): 1 reaction and 2 genes.
The model assigns no subsystems; reactions are grouped by the KEGG pathway of their KEGG reaction, so a group may be only a fragment of its pathway. Arrows are two-way because the pipeline did not curate directions.

- indole + D-glyceraldehyde 3-phosphate <-> (1S,2R)-1-C-(indol-3-yl)glycerol 3-phosphate(2-) in the intracellular. (1S,2R)-1-C-(indol-3-yl)glycerol 3-phosphate D-glyceraldehyde-3-phosphate-lyase (EC 4.1.2.8, 4.2.1.20), encoded by ECO103_1422 or MetaCyc_GJA9_1464_MONOMER.

Subsystem: Benzoxazinoid biosynthesis